linamarin degradation in an organism or community that the file does not name
Subsystem of filtered-Reactions.tbl (DriesClose/Validation-PaRMMoSaHN), a genome-scale metabolic model of an organism or community that the file does not name. It holds 15 reactions and 4 genes.

1. cellobiose glucohydrolase, EC 3.2.1.21
   H2O + CELB -> 2 beta-D-Glucose  (cytosol)
   Genes: BCPNCO_02160 or BCPNCO_05725 or BCPNCO_15145 or BCPNCO_19160

2. cellobiose glucohydrolase, EC 3.2.1.21
   H2O + CELB -> 2 D-Glucose  (cytosol)
   Genes: BCPNCO_02160 or BCPNCO_05725 or BCPNCO_15145 or BCPNCO_19160

3. beta-glucosidase (methyl-alpha-D-glucoside), EC 3.2.1.21
   H2O + alpha-Methyl-D-glucoside <-> D-Glucose + Methanol  (cytosol)
   Genes: BCPNCO_02160 or BCPNCO_05725 or BCPNCO_15145 or BCPNCO_19160

4. beta-glucosidase, EC 3.2.1.21
   H2O + beta-Methylglucoside <-> D-Glucose + Methanol  (cytosol)
   Genes: BCPNCO_02160 or BCPNCO_05725 or BCPNCO_15145 or BCPNCO_19160

5. beta-D-Glucosyl-2-coumarinate glucohydrolase, EC 3.2.1.21
   H2O + beta-D-Glucosyl-2-coumarinate -> D-Glucose + 2-Coumarinate  (cytosol)
   Genes: BCPNCO_02160 or BCPNCO_05725 or BCPNCO_15145 or BCPNCO_19160

6. D-Glucoside glucohydrolase, EC 3.2.1.21
   H2O + D-Glucoside -> D-Glucose + ROH  (cytosol)
   Genes: BCPNCO_02160 or BCPNCO_05725 or BCPNCO_15145 or BCPNCO_19160

7. Cyanoglycoside glucohydrolase, EC 3.2.1.21
   H2O + Cyanoglycoside -> D-Glucose + Cyanohydrin  (cytosol)
   Genes: BCPNCO_02160 or BCPNCO_05725 or BCPNCO_15145 or BCPNCO_19160

8. cellobiose glucohydrolase, EC 3.2.1.21
   H2O + beta-Cellobiose -> 2 beta-D-Glucose  (cytosol)
   Genes: BCPNCO_02160 or BCPNCO_05725 or BCPNCO_15145 or BCPNCO_19160

9. cellobiose glucohydrolase, EC 3.2.1.21
   H2O + alpha-Cellobiose -> 2 ALPHA-D-GLUCOSE  (cytosol)
   Genes: BCPNCO_02160 or BCPNCO_05725 or BCPNCO_15145 or BCPNCO_19160

10. Cyanoglycoside glucohydrolase, EC 3.2.1.21
   H2O + Cyanoglycoside -> beta-D-Glucose + Cyanohydrin  (cytosol)
   Genes: BCPNCO_02160 or BCPNCO_05725 or BCPNCO_15145 or BCPNCO_19160

11. Cyanoglycoside glucohydrolase, EC 3.2.1.21
   H2O + Cyanoglycoside -> Cyanohydrin + ALPHA-D-GLUCOSE  (cytosol)
   Genes: BCPNCO_02160 or BCPNCO_05725 or BCPNCO_15145 or BCPNCO_19160

12. beta-D-Glucosyl-2-coumarinate glucohydrolase, EC 3.2.1.21
   H2O + beta-D-Glucosyl-2-coumarinate -> beta-D-Glucose + 2-Coumarinate  (cytosol)
   Genes: BCPNCO_02160 or BCPNCO_05725 or BCPNCO_15145 or BCPNCO_19160

13. beta-D-Glucosyl-2-coumarinate glucohydrolase, EC 3.2.1.21
   H2O + beta-D-Glucosyl-2-coumarinate -> 2-Coumarinate + ALPHA-D-GLUCOSE  (cytosol)
   Genes: BCPNCO_02160 or BCPNCO_05725 or BCPNCO_15145 or BCPNCO_19160

14. 1,4-beta-D-Glucan glucohydrolase, EC 3.2.1.21
   H2O + Cellulose -> beta-D-Glucose  (cytosol)
   Genes: BCPNCO_02160 or BCPNCO_05725 or BCPNCO_15145 or BCPNCO_19160

15. Extracellular cellulose degradation, EC 3.2.1.21
   499 H2O + Cellulose-e0 -> 500 D-Glucose  (extracellular space)
   Genes: BCPNCO_02160 or BCPNCO_05725 or BCPNCO_15145 or BCPNCO_19160

Genes: BCPNCO_02160, BCPNCO_05725, BCPNCO_15145, BCPNCO_19160